One subsystem of Path2Models BMID000000140830, a genome-scale metabolic model of Ferroglobus placidus (strain DSM 10642 / AEDII12DO): 3 reactions and 3 genes.
The model assigns no subsystems; reactions are grouped by the KEGG pathway of their KEGG reaction, so a group may be only a fragment of its pathway. Arrows are two-way because the pipeline did not curate directions.

reaction | equation | compartment | EC | gene rule | PMID
R05976_c | Dolichyl diphosphate + MNXM9288 ⇌ Protein asparagine + MNXM9308 | intracellular | 2.4.99.18 | FERP_RS12180 [Ferp_2437] | -
UDP-N-acetyl-D-glucosamine:dolichyl-phosphate N-acetyl-D-glucosamine phosphotransferase | UDP-N-acetyl-alpha-D-glucosamine(2-) + Dolichyl phosphate ⇌ UMP(2-) + N-Acetyl-D-glucosaminyldiphosphodolichol | intracellular | 2.7.8.15 | FERP_RS09690 [Ferp_1927] | -
GDPmannose:dolichyl-phosphate O-beta-D-mannosyltransferase | H(+) + GDP-alpha-D-mannose + Dolichyl phosphate ⇌ Dolichyl phosphate D-mannose + GDP(2-) | intracellular | 2.4.1.83 | aglJ [Ferp_1891] | -

Genes: FERP_RS12180, FERP_RS09690, aglJ

Subsystem: N-Glycan biosynthesis